Organism: Bos taurus
Category: Metabolic

## Steps
1. NADH + Dihydroxyacetone phosphate + Hydrogen Ion => NAD + Glycerol 3-phosphate; catalysed by Glycerol-3-phosphate dehydrogenase [NAD(+)], cytoplasmic (GPD1)
2. Palmitoleyl-CoA + Glycerol 3-phosphate => Coenzyme A + LPA(16:1(9Z)/0:0); catalysed by Dihydroxyacetone phosphate acyltransferase (GNPAT)
3. Transport: LPA(16:1(9Z)/0:0) [Mitochondrial Outer Membrane] => LPA(16:1(9Z)/0:0) [Endoplasmic Reticulum Membrane]
4. Stearoyl-CoA + LPA(16:1(9Z)/0:0) => Coenzyme A + PA(16:1(9Z)/18:0); catalysed by 1-acyl-sn-glycerol-3-phosphate acyltransferase alpha (AGPAT1)
5. PA(16:1(9Z)/18:0) + Water => Phosphate + DG(16:1(9Z)/18:0/0:0); catalysed by Lipin 1 (LPIN1)
6. Stearoyl-CoA + DG(16:1(9Z)/18:0/0:0) => Coenzyme A + TG(16:1(9Z)/18:0/18:0)[iso3]; catalysed by Diacylglycerol O-acyltransferase 1 (DGAT1)

## Linked pathways
Glycolysis via Dihydroxyacetone phosphate

## Proteins
Glycerol-3-phosphate dehydrogenase [NAD(+)], cytoplasmic (GPD1, Q5EA88); Dihydroxyacetone phosphate acyltransferase (GNPAT, A4IF87); Lipin 1 (LPIN1, E1BPE8); Diacylglycerol O-acyltransferase 1 (DGAT1, Q8MK44); 1-acyl-sn-glycerol-3-phosphate acyltransferase alpha (AGPAT1, Q95JH2)

## Metabolites
Coenzyme A; DG(16:1(9Z)/18:0/0:0); Dihydroxyacetone phosphate; Glycerol 3-phosphate; Hydrogen Ion; LPA(16:1(9Z)/0:0); NAD; NADH; PA(16:1(9Z)/18:0); Palmitoleyl-CoA; Phosphate; Stearoyl-CoA; TG(16:1(9Z)/18:0/18:0)[iso3]; Water

## Summary
A triglyceride (TG, triacylglycerol, TAG, or triacylglyceride) is an ester derived from glycerol and three fatty acids. Triglycerides are the main constituents of body fat in humans and other animals, as well as vegetable fat. They are also present in the blood to enable the bidirectional transference of adipose fat and blood glucose from the liver, and are a major component of human skin oils (Wikipedia). De novo biosynthesis of triglycerides is also known as the phosphatidic acid pathway, and it is mainly associated with the liver and adipose tissue. All membrane-localized enzymes are coloured dark green in the image. First, dihydroxyacetone phosphate (or glycerone phosphate) from glycolysis is used by the cytosolic enzyme glycerol-3-phosphate dehydrogenase [NAD(+)] to synthesize sn-glycerol 3-phosphate. Second, the mitochondrial outer membrane enzyme glycerol-3-phosphate acyltransferase esterifies an acyl-group to the sn-1 position of sn-glycerol 3-phosphate to form 1-acyl-sn-glycerol 3-phosphate (lysophosphatidic acid or LPA). The next three steps are localized to the endoplasmic reticulum membrane. The enzyme 1-acyl-sn-glycerol-3-phosphate acyltransferase converts LPA into phosphatidic acid (1,2-diacyl-sn-glycerol 3-phosphate) by esterifying an acyl-group to the sn-2 position of the glycerol backbone. Next, magnesium-dependent phosphatidate phosphatase catalyzes the conversion of phosphatidic acid into diacylglycerol. Last, the enzyme diacylglycerol O-acyltransferase synthesizes triacylglycerol from diacylglycerol and a fatty acyl-CoA.

Pathway: De Novo Triacylglycerol Biosynthesis TG(16:1(9Z)/18:0/18:0) (SMP0074247, PW075263)